One subsystem of 90245.4 (emmamglass/PATHGENN), a genome-scale metabolic model of Oligella urethralis: 7 reactions and 6 genes.
The model file names no subsystems; reactions are grouped by the subsystem or pathway that their identifiers have in BiGG, VMH, KEGG or MetaCyc, so a group may be only a fragment of its pathway.
The model names genes by KEGG entries, such as lmoi:VV02_16325. These are probably homologs, not this organism's own genes.

- (4S,7R)-4-Isopropenyl-7-methyl-2-oxo-oxepanone + H2O -> (3S)-6-Hydroxy-3-isopropenyl-heptanoate + H+ in the cytosol. 4-isopropenyl-7-methyloxepan-2-one lactonohydrolase (EC 3.1.1.83), encoded by lmoi:VV02_16325 or lmoi:VV02_08280.
- cis-2-Methyl-5-isopropylhexa-2,5-dienoyl-CoA + H2O <-> 3-Hydroxy-2,6-dimethyl-5-methylene-heptanoyl-CoA in the cytosol. cis-2-Methyl-5-isopropylhexa-2,5-dienoyl-CoA hydro-lyase (EC 4.2.1.17), encoded by our:CEQ07_03085 or anx:ACH33_09500 or our:CEQ07_00290.
- trans-2-Methyl-5-isopropylhexa-2,5-dienoyl-CoA + H2O <-> 3-Hydroxy-2,6-dimethyl-5-methylene-heptanoyl-CoA in the cytosol. trans-2-Methyl-5-isopropylhexa-2,5-dienoyl-CoA hydro-lyase (EC 4.2.1.17), encoded by our:CEQ07_03085 or anx:ACH33_09500 or our:CEQ07_00290.
- (+)-Limonene + NADPH + O2 + H+ -> Limonene oxide + H2O + NADP in the cytosol. limonene,NADPH:oxygen oxidoreductase (EC 1.14.13.107), encoded by sphd:HY78_18285.
- Limonene + NADH + O2 + H+ -> (4S)-Limonene-1,2-epoxide + H2O + NAD in the cytosol. (S)-limonene,NADH:oxygen oxidoreductase (EC 1.14.13.107), encoded by sphd:HY78_18285.
- NADH + O2 + H+ + (+)-Limonene -> H2O + NAD + Limonene oxide in the cytosol. Limonene 1,2-Monooxygenase (EC 1.14.13.107), encoded by sphd:HY78_18285.
- NADPH + O2 + H+ + Limonene -> H2O + NADP + (4S)-Limonene-1,2-epoxide in the cytosol. (S)-limonene,NADPH:oxygen oxidoreductase (EC 1.14.13.107), encoded by sphd:HY78_18285.

Genes: lmoi:VV02_16325, lmoi:VV02_08280, our:CEQ07_03085, anx:ACH33_09500, our:CEQ07_00290, sphd:HY78_18285

Subsystem: Limonene and pinene degradation